1896989.0 (lanl/friendlyNets): Amino sugar and nucleotide sugar metabolism
Organism: Clostridium sp. CAG:354_28_25
7 reactions and 8 genes.
The model file names no subsystems; reactions are grouped by the subsystem or pathway that their identifiers have in BiGG, VMH, KEGG or MetaCyc, so a group may be only a fragment of its pathway.

1. UDP-N-acetylmuramate:NADP+ oxidoreductase, EC 1.1.1.158, 1.3.1.98
   NADP + UDP-MurNAc <=> UDP-N-acetylglucosamine enolpyruvate + NADPH + H+  (cytosol)
   Genes: OKZ59595.1

2. Acetyl-CoA:D-glucosamine-1-phosphate N-acetyltransferase, EC 2.3.1.157
   D-Glucosamine1-phosphate + Acetyl-CoA => N-Acetyl-D-glucosamine1-phosphate + CoA + H+  (cytosol)
   Genes: OKZ60033.1

3. UTP:N-acetyl-alpha-D-glucosamine-1-phosphate uridylyltransferase, EC 2.7.7.23
   UTP + N-Acetyl-D-glucosamine1-phosphate => PPi + UDP-N-acetylglucosamine  (cytosol)
   Genes: OKZ60033.1 or OKZ61037.1 or OKZ60034.1

4. Phosphoenolpyruvate:UDP-N-acetyl-D-glucosamine 1-carboxyvinyl-transferase, EC 2.5.1.7
   UDP-N-acetylglucosamine + Phosphoenolpyruvate => Phosphate + UDP-N-acetylglucosamine enolpyruvate  (cytosol)
   Genes: OKZ60959.1 or OKZ61034.1

5. UDP-N-acetyl-D-glucosamine 4-epimerase, EC 5.1.3.2, 5.1.3.7
   UDP-N-acetylglucosamine => UDP-N-acetyl-D-galactosamine  (cytosol)

6. UDP-N-acetyl-D-glucosamine 2-epimerase, EC 5.1.3.14
   UDP-N-acetylglucosamine => UDP-N-acetyl-D-mannosamine  (cytosol)

7. D-Glucosamine 1-phosphate 1,6-phosphomutase, EC 5.4.2.10
   D-Glucosamine1-phosphate <=> D-Glucosamine phosphate  (cytosol)
   Genes: OKZ60195.1 or OKZ61038.1